SRR9205921.asm1 (Gibbons-Lab/2021_microbiome_course_data): Pentose phosphate pathway
Organism: an organism or community that the file does not name
15 reactions and 18 genes.
The model file names no subsystems; reactions are grouped by the subsystem or pathway that their identifiers have in BiGG, VMH, KEGG or MetaCyc, so a group may be only a fragment of its pathway.

- D-Glucose 6-phosphate + NADP+ <-> 6-phospho-D-glucono-1,5-lactone + H+ + NADPH in the cytosol. Glucose 6-phosphate dehydrogenase (EC 1.1.1.363, 1.1.1.49), encoded by k141_21_4.
- 6-phospho-D-glucono-1,5-lactone + H2O -> 6-Phospho-D-gluconate + H+ in the cytosol. 6-phosphogluconolactonase (EC 3.1.1.31), encoded by k141_119_8 or k141_21_4 or k141_21_5 or k141_49_28 or k141_94_30.
- 6-Phospho-D-gluconate -> 2-Dehydro-3-deoxy-D-gluconate 6-phosphate + H2O in the cytosol. 6-phosphogluconate dehydratase (EC 4.2.1.12), encoded by k141_108_23.
- 2-Dehydro-3-deoxy-D-gluconate 6-phosphate -> Glyceraldehyde 3-phosphate + Pyruvate in the cytosol. 2-dehydro-3-deoxy-phosphogluconate aldolase (EC 4.1.2.14, 4.1.2.55), encoded by k141_48_25.
- Glyceraldehyde 3-phosphate + Sedoheptulose 7-phosphate <-> D-Erythrose 4-phosphate + D-Fructose 6-phosphate in the cytosol. Transaldolase (EC 2.2.1.2), encoded by k141_79_185.
- Sedoheptulose 1,7-bisphosphate <-> Dihydroxyacetone phosphate + D-Erythrose 4-phosphate in the cytosol. Sedoheptulose 1,7-bisphosphate D-glyceraldehyde-3-phosphate-lyase (EC 4.1.2.13), encoded by k141_63_55.
- D-Erythrose 4-phosphate + D-Xylulose 5-phosphate <-> D-Fructose 6-phosphate + Glyceraldehyde 3-phosphate in the cytosol. Transketolase (EC 2.2.1.1), encoded by k141_135_36.
- Alpha-D-Ribose 5-phosphate + D-Xylulose 5-phosphate <-> Glyceraldehyde 3-phosphate + Sedoheptulose 7-phosphate in the cytosol. Transketolase (EC 2.2.1.1), encoded by k141_135_36.
- ATP + Sedoheptulose 7-phosphate -> ADP + H+ + Sedoheptulose 1,7-bisphosphate in the cytosol. Phosphofructokinase (s7p) (EC 2.7.1.11), encoded by k141_129_59 or k141_90_27.
- H2O + Sedoheptulose 1,7-bisphosphate -> Phosphate + Sedoheptulose 7-phosphate in the cytosol. Sedoheptulose-bisphosphatase (EC 3.1.3.11, 3.1.3.37), encoded by k141_106_9.
- 6-Phospho-D-gluconate + NADP+ -> CO2 + NADPH + D-Ribulose 5-phosphate in the cytosol. Phosphogluconate dehydrogenase (EC 1.1.1.351, 1.1.1.44), encoded by k141_21_3.
- D-Ribulose 5-phosphate <-> D-Xylulose 5-phosphate in the cytosol. Ribulose 5-phosphate 3-epimerase (EC 5.1.3.1), encoded by k141_118_60.
- Alpha-D-Ribose 5-phosphate <-> D-Ribulose 5-phosphate in the cytosol. Ribose-5-phosphate isomerase (EC 5.3.1.6), encoded by k141_135_37 or k141_72_29.
- D-Glucose 6-phosphate <-> Beta D glucose 6 phosphate in the cytosol. Glucose 6 phosphate isomerase (EC 5.1.3.15, 5.3.1.9), encoded by k141_108_55.
- Beta D glucose 6 phosphate + NADP+ -> 6-phospho-D-glucono-1,5-lactone + H+ + NADPH in the cytosol. Beta-D-Glucose-6-phosphate NADP+ 1-oxoreductase (EC 1.1.1.363, 1.1.1.49), encoded by k141_21_4.

Genes: k141_48_25, k141_108_23, k141_63_55, k141_21_4, k141_108_55, k141_21_3, k141_129_59, k141_90_27, k141_119_8, k141_21_5, k141_49_28, k141_94_30, k141_118_60, k141_135_37, k141_72_29, k141_106_9, k141_79_185, k141_135_36